A KEGG organism pathway
Organism: Vibrio cholerae O1 IEC224 (Prokaryotes > Bacteria > other Gammaproteobacteria > Vibrio)
The steps and any description are KEGG's general ones. This genome's genes are matched to them by orthology.

[Interactions and regulation (reference wiring, genes placed by orthology)]
O3Y_02950 [ompU] activates beta-Lactam antibiotics.
beta-Lactam antibiotics inhibits O3Y_12620 [mrcA], O3Y_04415 [mrdA], O3Y_11535 [ftsI] and the complex of O3Y_00735 [acrB]/O3Y_04250 [acrB]/O3Y_16523 [acrB] + O3Y_00740 [acrA]/O3Y_04245 [acrA]/O3Y_16528 [acrA] + tolC group (tolC, O3Y_07595 [tolC], O3Y_07795 [tolC], O3Y_06535 [oprM]).
beta-Lactam antibiotics indirectly activates O3Y_11065 [ampG] and oppB group (oppB, oppD, O3Y_05075 [oppA], O3Y_05085 [oppC], O3Y_18063 [oppF], O3Y_05095 [oppF]).
oppB group indirectly activates O3Y_03235 [nagZ].
O3Y_11065 [ampG] indirectly activates O3Y_03235 [nagZ].
O3Y_00745 [acrR] represses expression of O3Y_00740 [acrA]/O3Y_04245 [acrA]/O3Y_16528 [acrA], O3Y_00735 [acrB]/O3Y_04250 [acrB]/O3Y_16523 [acrB] and O3Y_06535 [oprM].

[Genes]
O3Y_02950: outer membrane protein OmpU [K08720]
O3Y_11065: MFS transporter, PAT family, beta-lactamase induction signal transducer AmpG [K08218]
O3Y_03235: beta-hexosaminidase [K01207; EC 3.2.1.52]
O3Y_05075: oligopeptide ABC transporter, periplasmic oligopeptide-binding protein [K15580]
oppB (O3Y_05080): oligopeptide transporter permease [K15581]
O3Y_05085: oligopeptide ABC transporter, permease protein [K15582]
oppD (O3Y_05090): oligopeptide transporter ATP-binding component [K15583]
O3Y_18063: ABC transporter, ATP-binding protein [K10823, K15583]
O3Y_05095: oligopeptide ABC transporter ATP-binding protein OppF [K10823]
O3Y_00745: TetR family transcriptional regulator [K18136]
O3Y_00740: hypothetical protein [K03585]
O3Y_04245: hypothetical protein [K03585]
O3Y_16528: AcrA/AcrE family protein [K03585]
O3Y_00735: hypothetical protein [K18138]
O3Y_04250: RND multidrug efflux transporter [K18138]
O3Y_16523: transporter, AcrB/D/F family protein [K18138]
O3Y_06535: hypothetical protein [K18139]
O3Y_07595: hypothetical protein [K12340]
O3Y_07795: hypothetical protein [K12340]
tolC (O3Y_11675): outer membrane channel protein [K12340]
O3Y_12620: penicillin-binding protein 1A [K05366; EC 2.4.99.28, 3.4.16.4]
O3Y_04415: penicillin-binding protein 2 [K05515; EC 3.4.16.4]
O3Y_11535: penicillin-binding protein 3 [K03587; EC 3.4.16.4]

This pathway is beta-Lactam resistance - Vibrio cholerae O1 IEC224.
KEGG pathway vci01501
Class: Human Diseases > Drug resistance: antimicrobial

The beta-lactam antibiotics are the most widely used group of antibiotics, which exert their effect by interfering with the structural crosslinking of peptidoglycans in bacterial cell walls. Over the past decades, a rapid increase in the number of beta-lactam-resistant clinical isolates is observed. Bacterial resistance to beta-lactam antibiotics can be achieved by any of the following strategies: producing inactivating enzymes called beta-lactamases, altering the beta-lactam targets of penicillin-binding proteins (PBPs), reducing transport of beta-lactams into the periplasmic space via changes in porins, and using the mechanisms for exclusion of beta-lactams by way of efflux pumps. Resistance may result from intrinsic properties of organisms, through gene mutations, and through plasmid- and transposon-specified genes.
